One subsystem of sf301 (PaulineGHG/aucomana), a genome-scale metabolic model of an organism or community that the file does not name: 6 reactions and 8 genes.

reaction | equation | compartment | EC | gene rule | PMID
R03634 | stachyose + H2O -> raffinose + α-D-galactopyranose | cytosol | - | (SF4104) or (SF1736) | -
galactokinase | α-D-galactopyranose + ATP <-> H+ + α-D-galactose 1-phosphate + ADP | cytosol | - | (SF2108) or (SF0547) | -
UDPglucose:alpha-D-galactose-1-phosphate uridylyltransferase | UDP-α-D-glucose + α-D-galactose 1-phosphate <-> UDP-α-D-galactose + α-D-glucopyranose 1-phosphate | cytosol | - | SF0546 | -
UDP-galactose-4-epimerase | UDP-α-D-glucose <-> UDP-α-D-galactose | cytosol | - | SF0545 | -
UTP:alpha-D-hexose-1-phosphate uridylyltransferase | H+ + UTP + α-D-galactose 1-phosphate <-> UDP-α-D-galactose + diphosphate | cytosol | - | SF0546 | -
glucose-1-phosphate uridylyltransferase | α-D-glucopyranose 1-phosphate + H+ + UTP <-> UDP-α-D-glucose + diphosphate | cytosol | - | (SF1236) or (SF2105) | -

Subsystem: stachyose degradation